One subsystem of AGORA2 Escherichia coli MS 116 1, a genome-scale metabolic model of Escherichia coli MS 116 1, version 2.01: 4 reactions and 8 genes.

1. geranyl-diphosphate diphosphate-lyase [(3R)-linalool-forming]
   Geranyl diphosphate + H2O <-> (3R)-Linalool + Diphosphate  (cytosol)
   Genes: HMPREF9541_RS09355 or WP_000424181.1

2. geranial:NAD+ oxidoreductase
   H2O + NAD+ + trans-Citral <-> Geranic acid + 2 H+ + NADH  (cytosol)
   Genes: HMPREF9541_RS20350 or WP_000799956.1

3. 3-hydroxy-5-methylhex-4-enoyl-CoA:NAD+ oxidoreductase
   3-Hydroxy-5-methylhex-4-enoyl-CoA + NAD+ <-> 5-Methyl-3-oxo-4-hexenoyl-CoA + H+ + NADH  (cytosol)
   Genes: HMPREF9541_RS06425 or HMPREF9541_RS13730

4. 3-hydroxy-3-(4-methylpent-3-en-1-yl)glutaryl-CoA acetate-lyase
   3-Hydroxy-3-(4-methylpent-3-en-1-yl)glutaryl-CoA <-> 7-Methyl-3-oxo-6-octenoyl-CoA + Acetate  (cytosol)
   Genes: HMPREF9541_RS06540 or WP_000224714.1

Genes: HMPREF9541_RS09355, WP_000424181.1, HMPREF9541_RS20350, WP_000799956.1, HMPREF9541_RS06425, HMPREF9541_RS13730, HMPREF9541_RS06540, WP_000224714.1

Subsystem: Geraniol degradation